P1_A3 (Mvgnu/glyclact): Carbohydrates and related molecules
Organism: an organism or community that the file does not name
13 reactions and 8 genes.
The model file names no subsystems; reactions are grouped by the subsystem or pathway that their identifiers have in BiGG, VMH, KEGG or MetaCyc, so a group may be only a fragment of its pathway.

1. Aldehyde dehydrogenase  propanal  NAD (ALDD3)
   H2O + NAD+ + Propanal => 2 H+ + NADH + Propionate (n-C3:0)  (cytosol)
   Genes: LPDLLENK_02912
   MetaNetX MNXR95751

2. Aldehyde dehydrogenase  aminoacetaldehyde  NAD (ALDD31_1)
   Aminoacetaldehyde C2H5NO + H2O + NAD+ => Glycine + 2 H+ + NADH  (cytosol)
   Genes: LPDLLENK_02912
   MetaNetX MNXR95752

3. Aldehyde dehydrogenase  methylmalonate semialdehyde  NAD (ALDD4x)
   H2O + S Methylmalonate semialdehyde + NAD+ => 2 H+ + Methylmalonate + NADH  (cytosol)
   Genes: LPDLLENK_02912
   MetaNetX MNXR95756

4. Aldehyde dehydrogenase  pentanal  NAD (ALDD5), EC 1.2.1.19, 1.2.1.24, 1.2.1.3
   H2O + NAD+ + Pentanal => 2 H+ + NADH + Pentanoate  (cytosol)
   Genes: LPDLLENK_02912
   MetaNetX MNXR95757

5. Aldehyde dehydrogenase  hexanal  NAD (ALDD6), EC 1.2.1.3, 1.2.1.36, 1.2.1.48, 1.2.1.5
   H2O + Hexanal + NAD+ => 2 H+ + Hexanoate (n-C6:0) + NADH  (cytosol)
   Genes: LPDLLENK_02912
   MetaNetX MNXR95758

6. Arabinose reductase (ARABRr), EC 1.1.1.2, 1.1.1.21
   L-Arabinose + H+ + NADPH <=> L Arabinitol + NADP+  (cytosol)
   Genes: LPDLLENK_03035
   MetaNetX MNXR95911

7. FORAMD, EC 3.5.1.49
   Formamide + H2O => Formate + Ammonium  (cytosol)
   Genes: LPDLLENK_01328
   Rhea 21948, 21949; KEGG R00524; MetaNetX MNXR99615

8. Glyoxalate carboligase (GLXCBL), EC 4.1.1.47
   2 Glyoxylate + H+ => 2 Hydroxy 3 oxopropanoate + CO2  (cytosol)
   Rhea 10136, 10137; KEGG R00013; MetaNetX MNXR100303

9. 2 hydroxy 3 oxopropionate reductase  NAD (HOXPRx), EC 1.1.1.60
   (R)-Glycerate + NAD+ <=> 2 Hydroxy 3 oxopropanoate + H+ + NADH  (cytosol)
   Genes: LPDLLENK_03976
   Rhea 18845, 18846; KEGG R01745; MetaNetX MNXR100682

10. Inositol catabolic reactions  lumped (INSCR)
   2-Inosose + ATP => ADP + Dihydroxyacetone phosphate + 2 H+ + Malonate semialdehyde  (cytosol)
   MetaNetX MNXR100843

11. Salicin 6 phosphate glucohydrolase (S6PG), EC 3.2.1.86
   H2O + Salicin 6-phosphate => 2 Hydroxymethyl phenol + D-Glucose 6-phosphate  (cytosol)
   MetaNetX MNXR95104

12. Succinate dehydrogenase (SUCD5_BS)
   FADH2 [cytosol] + 2 H+ [extracellular space] + Menaquinone 7 [cytosol] => FAD [cytosol] + 2 H+ [cytosol] + Menaquinol 7 [cytosol]
   Genes: LPDLLENK_00512 and LPDLLENK_00513 and LPDLLENK_00514
   MetaNetX MNXR104631

13. Tartrate decarboxylase (TARTDC), EC 4.1.1.73
   H+ + L-tartrate => CO2 + (R)-Glycerate  (cytosol)
   Genes: LPDLLENK_03670
   Rhea 13317, 13318; KEGG R01751; MetaNetX MNXR104719